AGORA2 Enterococcus faecalis TX0411: Purine catabolism
Organism: Enterococcus faecalis TX0411
21 reactions and 28 genes.

1. 5aizc decarboxylase (5AIZCDC), EC 4.1.1.21
   5-amino-1-(5-phospho-D-ribosyl)imidazole-4-carboxylate + H+ -> 5-amino-1-(5-phospho-D-ribosyl)imidazole + CO2  (cytosol)
   Genes: ((HMPREF9509_RS13805 or HMPREF9509_RS10300) and HMPREF9509_RS13800) or (HMPREF9509_RS13805 or HMPREF9509_RS10300) or HMPREF9509_RS13800 or WP_002355450.1

2. 5-Hydroxyisourate amidohydrolase (5HISAH)
   5-Hydroxyisourate + H2O <-> 5-Hydroxy-2-oxo-4-ureido-2,5-dihydro-1H-imidazole-5-carboxylate + H+  (cytosol)
   Genes: WP_002364044.1 or HMPREF9509_RS14140

3. 2-oxo-4-hydroxy-4-carboxy-5-ureidoimidazoline decarboxylase (ALLTNS), EC 4.1.1.97
   5-Hydroxy-2-oxo-4-ureido-2,5-dihydro-1H-imidazole-5-carboxylate + H+ -> Allantoin + CO2  (cytosol)
   Genes: WP_010822316.1

4. allantoinase (ALLTN), EC 3.5.2.5
   Allantoin + H2O -> allantoate + H+  (cytosol)
   Genes: HMPREF9509_RS04105

5. adenosine hydrolase (ADNUC), EC 3.2.2.8
   Adenosine + H2O -> Adenine + D-ribose  (cytosol)
   Genes: HMPREF9509_RS18435 or WP_002406202.1

6. Purine-Nucleoside Phosphorylase (Deoxyadenosine) (PUNP2), EC 2.4.2.1
   2-deoxyadenosine + phosphate <-> 2-Deoxy-D-ribose 1-phosphate + Adenine  (cytosol)
   Genes: (HMPREF9509_RS13135 or HMPREF9509_RS13130) or (WP_002356180.1 or WP_002359338.1)

7. Purine-Nucleoside Phosphorylase (Deoxyguanosine) (PUNP4), EC 2.4.2.1, 2.4.2.4
   Deoxyguanosine + phosphate <-> 2-Deoxy-D-ribose 1-phosphate + Guanine  (cytosol)
   Genes: (HMPREF9509_RS13130 or HMPREF9509_RS13135) or (WP_002359338.1 or WP_002356180.1)

8. Purine-Nucleoside Phosphorylase (Deoxyinosine) (PUNP6), EC 2.4.2.1, 2.4.2.4
   Deoxyinosine + phosphate <-> 2-Deoxy-D-ribose 1-phosphate + Hypoxanthine  (cytosol)
   Genes: (HMPREF9509_RS13135 or HMPREF9509_RS13130) or (WP_002356180.1 or WP_002359338.1)

9. Purine-Nucleoside Phosphorylase (Inosine) (PUNP5), EC 2.4.2.1, 2.4.2.15
   Inosine + phosphate <-> Hypoxanthine + alpha-D-Ribose 1-phosphate  (cytosol)
   Genes: (HMPREF9509_RS13130 or HMPREF9509_RS13135) or (WP_002359338.1 or WP_002356180.1)

10. Purine nucleoside:orthophosphate ribosyltransferase (PNSDOPRT)
   Nebularine + phosphate <-> Purine + alpha-D-Ribose 1-phosphate  (cytosol)
   Genes: WP_002359338.1 or WP_002356180.1

11. Purine-Nucleoside Phosphorylase (Guanosine) (PUNP3), EC 2.4.2.1, 2.4.2.15
   Guanosine + phosphate <-> Guanine + alpha-D-Ribose 1-phosphate  (cytosol)
   Genes: (HMPREF9509_RS13135 or HMPREF9509_RS13130) or (WP_002359338.1 or WP_002356180.1)

12. Guanine Deaminase (GUAD), EC 3.5.4.3
   Guanine + H2O + H+ -> Ammonium + Xanthine  (cytosol)
   Genes: WP_002388316.1

13. Xanthine hydrolysis (XNTHNH)
   H2O + Xanthine <-> 5-Ureido-4-imidazole carboxylate + H+  (cytosol)
   Genes: HMPREF9509_RS05325 or WP_002406103.1 or HMPREF9509_RS04040

14. 5-Ureido-4-imidazole carboxylate hydrolase (UICH)
   5-Ureido-4-imidazole carboxylate + H2O + 2 H+ <-> 4-Amino-5-imidazolecarboxylic acid + CO2 + Ammonium  (cytosol)
   Genes: HMPREF9509_RS19040 or WP_002364800.1

15. xanthine phosphoribosyltransferase (XPPT), EC 2.4.2.22, 2.4.2.8
   5-Phospho-alpha-D-ribose 1-diphosphate + Xanthine -> Diphosphate + Xanthosine 5-phosphate  (cytosol)
   Genes: HMPREF9509_RS06185 or (HMPREF9509_RS10315 or WP_002356804.1)

16. Urate-3-ribonucleoside:orthophosphate D-ribosyltransferase (URNRT)
   phosphate + Urate-3-ribonucleoside <-> alpha-D-Ribose 1-phosphate + Urate  (cytosol)
   Genes: HMPREF9509_RS13080 or WP_002356165.1

17. N-Formiminoglycine hydroxylase (FGLYH)
   N-Formimidoylglycine <-> 4-Imidazolone + H2O + H+  (cytosol)
   Genes: HMPREF9509_RS04040 or WP_002406103.1 or HMPREF9509_RS05325

18. 5-Nucleotidase (IMP) (NTD11), EC 3.1.3.5, 3.1.3.99
   H2O + IMP -> Inosine + phosphate  (cytosol)
   Genes: WP_002399507.1 or HMPREF9509_RS19715

19. Ureidoglycine aminohydrolase (URDGLYAH), EC 3.5.3.26
   H2O + Ureidoglycine <-> Ammonium + (-)-Ureidoglycolate  (cytosol)
   Genes: WP_002364800.1 or HMPREF9509_RS19040

20. ureidoglycolate dehydrogenase (URDGLYCD), EC 1.1.1.154
   NAD+ + (-)-Ureidoglycolate -> H+ + NADH + Oxalureate  (cytosol)
   Genes: WP_002387891.1 or WP_002387891.1

21. (S)-urdglyc[c]:nad[c]P+ oxidoreductase (URDGLYCR), EC 1.1.1.154
   NADP+ + (-)-Ureidoglycolate <-> H+ + NADPH + Oxalureate  (cytosol)
   Genes: WP_002387891.1 or WP_002387891.1

Genes: HMPREF9509_RS13805, HMPREF9509_RS10300, HMPREF9509_RS13800, WP_002355450.1, WP_002364044.1, HMPREF9509_RS14140, HMPREF9509_RS18435, WP_002406202.1, HMPREF9509_RS04105, WP_010822316.1, HMPREF9509_RS04040, WP_002406103.1, HMPREF9509_RS05325, WP_002388316.1, WP_002399507.1, HMPREF9509_RS19715, WP_002359338.1, WP_002356180.1, HMPREF9509_RS13135, HMPREF9509_RS13130, HMPREF9509_RS19040, WP_002364800.1, WP_002387891.1, HMPREF9509_RS13080, WP_002356165.1, HMPREF9509_RS06185, HMPREF9509_RS10315, WP_002356804.1